One subsystem of AGORA2 Blautia torques ERR1022291, a genome-scale metabolic model of Blautia torques ERR1022291, version 2.01: 12 reactions and 22 genes.

1. Carbamoyl-Phosphate Synthase (Glutamine-Hydrolysing), EC 6.3.5.5
   2 ATP + L-glutamine + H2O + Bicarbonate -> 2 ADP + Carbamoyl phosphate + L-glutamate + 2 H+ + phosphate  (cytosol)
   Genes: ERR1022291.contigs.RAST.CDS.793 and ERR1022291.contigs.RAST.CDS.792
   Rhea 18636; KEGG R00575; MetaNetX MNXR96485

2. aspartate carbamoyltransferase, EC 2.1.3.2
   L-aspartate + Carbamoyl phosphate -> N-Carbamoyl-L-aspartate + H+ + phosphate  (cytosol)
   Genes: ERR1022291.contigs.RAST.CDS.2837 or ERR1022291.contigs.RAST.CDS.2838
   Rhea 20016; KEGG R01397; MetaNetX MNXR96080

3. Dihydroorotase, EC 3.5.2.3
   (S)-dihydroorotate + H2O <-> N-Carbamoyl-L-aspartate + H+  (cytosol)
   Genes: ERR1022291.contigs.RAST.CDS.87
   Rhea 24299; KEGG R01993; MetaNetX MNXR97428

4. CTP Synthase (Glutamine), EC 6.3.4.2
   ATP + L-glutamine + H2O + UTP -> ADP + CTP + L-glutamate + 2 H+ + phosphate  (cytosol)
   Genes: ERR1022291.contigs.RAST.CDS.1051
   Rhea 26429; KEGG R00573; MetaNetX MNXR96945

5. dihydoorotic acid dehydrogenase (quinone8), EC 1.3.5.2
   (S)-dihydroorotate + Ubiquinone-8 -> Orotate + Ubiquinol-8  (cytosol)
   Genes: ERR1022291.contigs.RAST.CDS.267 and ERR1022291.contigs.RAST.CDS.266
   MetaNetX MNXR68704

6. Orotidine-5-phosphate pyrophosphate phosphoribosyltransferase, EC 2.4.2.10
   Orotate + 5-Phospho-alpha-D-ribose 1-diphosphate -> Orotidine 5-phosphate + Diphosphate  (cytosol)
   Genes: ERR1022291.contigs.RAST.CDS.288
   MetaNetX MNXR69599

7. Orotidine-5-Phosphate Decarboxylase, EC 4.1.1.23
   H+ + Orotidine 5-phosphate -> CO2 + UMP  (cytosol)
   Genes: ERR1022291.contigs.RAST.CDS.265
   Rhea 11599; KEGG R00965; MetaNetX MNXR102190

8. dihydroorotic acid (menaquinone-8), EC 1.3.5.2
   (S)-dihydroorotate + Menaquinone 8 -> Menaquinol 8 + Orotate  (cytosol)
   Genes: ERR1022291.contigs.RAST.CDS.266 and ERR1022291.contigs.RAST.CDS.267
   MetaNetX MNXR26702

9. Uridine Kinase (ATP:Uridine), EC 2.7.1.213, 2.7.1.48
   ATP + Uridine -> ADP + H+ + UMP  (cytosol)
   Genes: ERR1022291.contigs.RAST.CDS.2723 or ERR1022291.contigs.RAST.CDS.1830
   KEGG R00964; MetaNetX MNXR105162

10. uridine kinase (GTP:Uridine), EC 2.7.1.48
   GTP + Uridine -> GDP + H+ + UMP  (cytosol)
   Genes: ERR1022291.contigs.RAST.CDS.2723 or ERR1022291.contigs.RAST.CDS.1830
   KEGG R00968; MetaNetX MNXR105163

11. uridine kinase (ITP:Uridine), EC 2.7.1.48
   ITP(3-) + Uridine -> H+ + IDP(3-) + UMP  (cytosol)
   Genes: ERR1022291.contigs.RAST.CDS.1830 or ERR1022291.contigs.RAST.CDS.2723
   KEGG R00970; MetaNetX MNXR105164

12. yUMP synthetase, EC 4.2.1.70
   alpha-D-Ribose 5-phosphate + uracil <-> H2O + Pseudouridine 5-phosphate  (cytosol)
   Genes: (ERR1022291.contigs.RAST.CDS.897 and (ERR1022291.contigs.RAST.CDS.1084 or ERR1022291.contigs.RAST.CDS.1011 or ERR1022291.contigs.RAST.CDS.1445)) or unknown genes and (ERR1022291.contigs.RAST.CDS.717 or ERR1022291.contigs.RAST.CDS.1314) and ERR1022291.contigs.RAST.CDS.721 and (ERR1022291.contigs.RAST.CDS.144 or ERR1022291.contigs.RAST.CDS.517 or ERR1022291.contigs.RAST.CDS.2693) and unknown gene)
   MetaNetX MNXR70083

Subsystem: Pyrimidine synthesis